AGORA2 Enterococcus faecalis ATCC 6055: Methionine and cysteine metabolism
Organism: Enterococcus faecalis ATCC 6055
18 reactions and 30 genes.

- S-Adenosyl-L-homocysteine + H2O ⇌ Adenosine + L-homocysteine in the cytosol. Adenosylhomocysteinase (EC 3.3.1.1), encoded by WP_002389413.1 or WOU_RS18555 or WP_010707015.1.
- L-homocysteine + L-serine → L-cystathionine + H2O in the cytosol. Cystathionine Beta-Synthase (EC 4.2.1.22), encoded by 1169311.3.1384_5.peg or 1169311.3.335_8.peg.
- L-cystathionine + H2O → 2-Oxobutanoate + L-cysteine + Ammonium in the cytosol. Cystathionine G-Lyase (EC 4.4.1.1), encoded by WOU_RS06095.
- H2O + O-Succinyl-L-homoserine ⇌ 2-Oxobutanoate + H+ + Ammonium + Succinate in the cytosol. O-succinylhomoserine lyase (elimination), reversible (EC 4.2.99.9), encoded by WP_025188756.1.
- L-cysteine + O-Succinyl-L-homoserine ⇌ L-cystathionine + H+ + Succinate in the cytosol. O-succinylhomoserine lyase reversible (EC 4.2.99.9), encoded by WP_025188756.1.
- L-cystathionine + H2O → L-homocysteine + Ammonium + Pyruvate in the cytosol. cystathionine b-lyase (EC 4.4.1.8), encoded by 1169311.3.2892_18.peg.
- 3-Sulfolactate ⇌ H+ + Pyruvate + Sulfite in the cytosol. 3-sulfolactate bisulfite-lyase, encoded by WP_002358003.1 or WOU_RS09785.
- O-Acetyl-L-serine + Reduced thioredoxin + thiosulfate(2-) ⇌ Acetate + L-cysteine + H+ + Sulfite + Oxidized thioredoxin in the cytosol. cysteine synthase (Thiosulfate) (EC 2.5.1.47), encoded by WOU_RS11670 or WP_002361143.1.
- L-cysteine + H2O → Hydrogen sulfide + Ammonium + Pyruvate in the cytosol. Cysteine Desulfhydrase (EC 4.4.1.1), encoded by WOU_RS06095 or (WOU_RS17090 or WP_010828509.1 or WOU_RS19320).
- O-Acetyl-L-serine + Hydrogen sulfide → Acetate + L-cysteine + H+ in the cytosol. cysteine synthase (EC 2.5.1.47), encoded by 1169311.3.1384_5.peg or 1169311.3.335_8.peg.
- L-Methionine Sulfoxide + Reduced thioredoxin ⇌ H2O + L-methionine + Oxidized thioredoxin in the cytosol. L-methionine-S-oxide reductase, reversible (EC 1.8.4.13, 1.8.4.14), encoded by WOU_RS12120.
- ATP + H2O + L-methionine → S-Adenosyl-L-methionine + phosphate + Diphosphate in the cytosol. Methionine Adenosyltransferase (EC 2.5.1.6), encoded by WOU_RS07510.
- 3 S-Adenosyl-L-methionine ⇌ 3 5-Methylthioadenosine + 4 H+ + Nicotianamine in the cytosol. S-adenosyl-L-methionine:S-adenosyl-L-methionine 3-amino-3-carboxypropyltransferase, encoded by WOU_RS11670 or WP_002361143.1.
- S-Adenosyl-L-homocysteine + H2O ⇌ Adenine + S-Ribosyl-L-homocysteine in the cytosol. S-adenosylhomocysteine nucleosidase reversible (EC 3.2.2.9), encoded by WOU_RS15905 and WOU_RS15905.
- S-Ribosyl-L-homocysteine → 4,5-dihydroxy-2,3-pentanedione + L-homocysteine in the cytosol. S-ribosylhomocysteine cleavage enzyme (EC 4.4.1.21), encoded by WP_002357960.1 or WOU_RS09970.
- 3-Mercaptolactate + NAD+ ⇌ H+ + 3-mercaptopyruvate + NADH in the cytosol. 3-Mercaptolactate:NAD+ Oxidoreductase (EC 1.1.1.27), encoded by WP_002356251.1 or WOU_RS05450 or WOU_RS06735 or WP_010828523.1.
- Acetyl-CoA + L-serine → O-Acetyl-L-serine + CoA in the cytosol. Serine acetyltransferase (EC 2.3.1.30), encoded by 1169311.3.1000_3.peg or 1169311.3.86_1.peg.
- L-serine → Ammonium + Pyruvate in the cytosol. L-Serine Ammonia-Lyase Ec:4.3.1.17, encoded by (WOU_RS04635 or WOU_RS16025) and (WOU_RS16020 or WOU_RS04630).